One subsystem of 2702.191 (emmamglass/PATHGENN), a genome-scale metabolic model of Gardnerella vaginalis: 3 reactions and 3 genes.
The model file names no subsystems; reactions are grouped by the subsystem or pathway that their identifiers have in BiGG, VMH, KEGG or MetaCyc, so a group may be only a fragment of its pathway.
Gene identifiers with a prefix, such as clt:CM240_0372, appear to be sequence matches in KEGG and can belong to other species.

1. 5-amino-6-(5-phosphoribitylamino)uracil phosphatase, EC 3.1.3.-, 3.1.3.104
   5-Amino-6--5-phosphoribitylaminouracil + H2O → 4--1-D-Ribitylamino-5-aminouracil + Phosphate  (cytosol)
   Genes: clt:CM240_0372

2. ATP:riboflavin 5'-phosphotransferase, EC 2.7.1.26
   Riboflavin + ATP ⇌ ADP + FMN  (cytosol)
   Genes: sbr:SY1_23010 or gvg:HMPREF0421_20346

3. ATP:FMN adenylyltransferase, EC 2.7.7.2
   ATP + FMN → FAD + PPi  (cytosol)
   Genes: sbr:SY1_23010 or gvg:HMPREF0421_20346

Genes: clt:CM240_0372, sbr:SY1_23010, gvg:HMPREF0421_20346

Subsystem: Riboflavin metabolism